One subsystem of Chlamydia_trachomatis_D/UW-3/CX_SEED_model (yw595/SEED), a genome-scale metabolic model of Chlamydia trachomatis: 3 reactions and 2 genes.
The model file names no subsystems; reactions are grouped by the subsystem or pathway that their identifiers have in BiGG, VMH, KEGG or MetaCyc, so a group may be only a fragment of its pathway.

- NADH + H+ + 2-C-methyl-D-erythritol2-4-cyclodiphosphate → H2O + NAD + 1-Hydroxy-2-methyl-2-butenyl 4-diphosphate in the cytosol. MECDPDH, encoded by peg.58.
- NADH + H+ + 1-Hydroxy-2-methyl-2-butenyl 4-diphosphate → H2O + NAD + Isopentenyldiphosphate in the cytosol. 1-hydroxy-2-methyl-2-(E)-butenyl 4-diphosphate reductase (ipdp) (EC 1.17.1.2), encoded by peg.879.
- NADH + H+ + 1-Hydroxy-2-methyl-2-butenyl 4-diphosphate → H2O + NAD + DMAPP in the cytosol. 1-hydroxy-2-methyl-2-(E)-butenyl 4-diphosphate reductase (dmpp) (EC 1.17.1.2), encoded by peg.879.

Genes: peg.58, peg.879

Subsystem: Isoprenoid Biosynthesis